2026092.4 (emmamglass/Gardnerella_Pangenome): Aminoacyl-tRNA biosynthesis
Organism: Bifidobacteriaceae bacterium GH005
22 reactions and 25 genes.
The model file names no subsystems; reactions are grouped by the subsystem or pathway that their identifiers have in BiGG, VMH, KEGG or MetaCyc, so a group may be only a fragment of its pathway.
Gene identifiers with a prefix, such as gva:HMPREF0424_0841, appear to be sequence matches in KEGG and can belong to other species.

reaction | equation | compartment | EC | gene rule | PMID
L-Threonine:tRNA(Thr) ligase (AMP-forming) | L-Threonine + tRNA(Thr) + ATP <=> L-Threonyl-tRNA(Thr) + PPi + AMP + 2 H+ | cytosol | 6.1.1.3 | gva:HMPREF0424_0841 | -
Histidyl-tRNA synthetase | L-Histidine + tRNA(His) + ATP <=> L-Histidyl-tRNA(His) + PPi + AMP + H+ | cytosol | 6.1.1.21 | gva:HMPREF0424_0784 | -
L-Tryptophan -tRNA(Trp) ligase (AMP-forming) | L-Tryptophan + tRNA(Trp) + ATP <=> L-Tryptophanyl-tRNA(Trp) + PPi + AMP + H+ | cytosol | 6.1.1.2 | gva:HMPREF0424_0020 | -
Alanine---Trna Ligase | L-Alanine + tRNA(Ala) + ATP <=> L-Alanyl-tRNA + PPi + AMP + H+ | cytosol | 6.1.1.7 | gva:HMPREF0424_0375 | -
L-Methionine:tRNAMet ligase (AMP-forming) | tRNA(Met) + ATP + L-Methionine <=> PPi + AMP + H+ + L-Methionyl-tRNA | cytosol | 6.1.1.10 | gvg:HMPREF0421_20283 or gva:HMPREF0424_1256 | -
L-Methionine:tRNAMet ligase (AMP-forming) | tRNA(Met) + ATP + L-Methionine <=> L-Methionyl-tRNA + PPi + AMP + H+ | cytosol | 6.1.1.10 | - | -
L-Cysteine:tRNA(Cys) ligase (AMP-forming) | tRNA(Cys) + ATP + L-Cysteine <=> L-Cysteinyl-tRNA(Cys) + PPi + AMP + H+ | cytosol | 6.1.1.16 | gva:HMPREF0424_0329 | -
L-Tyrosine:tRNA(Tyr) ligase (AMP-forming) | tRNA(Tyr) + ATP + L-Tyrosine <=> L-Tyrosyl-tRNA(Tyr) + PPi + AMP + H+ | cytosol | 6.1.1.1 | gva:HMPREF0424_0676 | -
L-Leucine:tRNA(Leu) ligase (AMP-forming) | L-Leucine + tRNA(Leu) + ATP <=> L-Leucyl-tRNA + PPi + AMP + H+ | cytosol | 6.1.1.4 | gva:HMPREF0424_0944 | -
L-Phenylalanine:tRNA(Ala) ligase (AMP-forming) | tRNA(Phe) + ATP + L-Phenylalanine <=> L-Phenylalanyl-tRNA(Phe) + PPi + AMP + H+ | cytosol | 6.1.1.20 | gva:HMPREF0424_0672 or gva:HMPREF0424_0671 | -
L-Proline:tRNA(Pro) ligase (AMP-forming) | tRNA(Pro) + ATP + L-Proline <=> L-Prolyl-tRNA(Pro) + PPi + AMP + 2 H+ | cytosol | 6.1.1.15 | gva:HMPREF0424_1079 | -
Glycine:tRNA(Gly) ligase (AMP-forming) | tRNA(Gly) + ATP + Glycine <=> Glycyl-tRNA(Gly) + PPi + AMP + H+ | cytosol | 6.1.1.14 | gva:HMPREF0424_0454 | -
L-Valine:tRNAVal ligase (AMP-forming) | L-Valine + tRNA(Val) + ATP <=> L-Valyl-tRNA(Val) + PPi + AMP + H+ | cytosol | 6.1.1.9 | gva:HMPREF0424_0192 | -
Isoleucyl-tRNA synthetase | L-Isoleucine + tRNA(Ile) + ATP <=> L-Isoleucyl-tRNA(Ile) + PPi + AMP + H+ | cytosol | 6.1.1.5 | gva:HMPREF0424_0433 | -
L-Lysine:tRNALys ligase (AMP-forming) | L-Lysine + tRNA(Lys) + ATP <=> L-Lysyl-tRNA + PPi + AMP | cytosol | 6.1.1.6 | mkn:MKAN_28120 or gva:HMPREF0424_0393 | -
Arginyl-tRNA synthetase | L-Arginine + tRNA(Arg) + ATP <=> L-Arginyl-tRNA + PPi + AMP + H+ | cytosol | 6.1.1.19 | gva:HMPREF0424_0195 | -
L-Serine:tRNA(Ser) ligase (AMP-forming) | tRNA(Ser) + ATP + L-Serine <=> L-Seryl-tRNA(Ser) + PPi + AMP + 2 H+ | cytosol | 6.1.1.11 | gvg:HMPREF0421_20415 | -
Aspartyl-tRNA synthetase | tRNA(Asp) + ATP + L-Aspartate <=> L-Aspartyl-tRNA(Asp) + PPi + AMP + H+ | cytosol | 6.1.1.12, 6.1.1.23 | gva:HMPREF0424_0785 | -
L-Aspartate:tRNAAsp ligase (AMP-forming) | tRNA(Asn) + ATP + L-Aspartate <=> Asp-tRNA(Asn) + PPi + AMP | cytosol | 6.1.1.23 | - | -
Asp-tRNA(Asn):L-glutamine amido-ligase (ADP-forming) | Asn-tRNA(Asn) + ADP + Phosphate + L-Glutamate + 2 H+ <=> Asp-tRNA(Asn) + H2O + ATP + L-Glutamine | cytosol | 6.3.5.6 | gvg:HMPREF0421_20065 or gvg:HMPREF0421_20063 or gvg:HMPREF0421_20064 or nac:AQV86_03005 or gvh:HMPREF9231_1346 | -
Glu-Trna(Gln):L-Glutamine Amido-Ligase(Adp-Forming) | Glu-tRNA(Gln) + H2O + ATP + L-Glutamine <=> Gln-tRNA(Gln) + ADP + Phosphate + L-Glutamate + H+ | cytosol | 6.3.5.7 | gvg:HMPREF0421_20065 or gvg:HMPREF0421_20063 or gvg:HMPREF0421_20064 or nac:AQV86_03005 or gvh:HMPREF9231_1346 | -
Glutamate-Trna Ligase (Glutamyl-Trna Synthetase) (Glurs), Putative | ATP + L-Glutamate + tRNA(Gln) <=> PPi + AMP + Glu-tRNA(Gln) | cytosol | 6.1.1.24 | - | -